AGORA2 Staphylococcus aureus M1520: Galactose metabolism
Organism: Staphylococcus aureus M1520
9 reactions and 6 genes.

- H2O + Lactose 6-phosphate ⇌ 6-Phospho-D-galactose + D-glucose in the cytosol. 6-phospho-beta-galactosidase (EC 3.2.1.85), no gene assigned.
- H2O + Lactose 6-phosphate ⇌ 6-Phospho-D-galactose + beta D-glucose in the cytosol. 6-phospho-beta-galactosidase (EC 3.2.1.85), encoded by UEC_RS04090.
- 6-Phospho-D-galactose ⇌ D-Tagatose 6-phosphate in the cytosol. galactose-6-phosphate isomerase (EC 5.3.1.26), no gene assigned.
- Galactitol 1-phosphate + NAD+ ⇌ H+ + NADH + D-Tagatose 6-phosphate in the cytosol. Galactitol-1-phosphate dehydrogenase (EC 1.1.1.251), encoded by UEC_RS07820.
- ATP + D-Galactose → ADP + D-galactopyranose 1-phosphate + H+ in the cytosol. Galactokinase (EC 2.7.1.6), no gene assigned.
- D-galactopyranose 1-phosphate + UDPglucose ⇌ D-Glucose 1-phosphate + UDP-D-galactose(2-) in the cytosol. UDPglucose-Hexose-1-Phosphate Uridylyltransferase (EC 2.7.7.12), no gene assigned.
- D-Glucose 1-phosphate + H+ + UTP ⇌ Diphosphate + UDPglucose in the cytosol. UTP-Glucose-1-Phosphate Uridylyltransferase (EC 2.7.7.9), encoded by UEC_RS05585.
- UDPglucose ⇌ UDP-D-galactose(2-) in the cytosol. UDPglucose 4-Epimerase (EC 5.1.3.2), encoded by UEC_RS07400 or UEC_RS07230.
- D-Tagatose 1,6-biphosphate ⇌ Dihydroxyacetone phosphate + Glyceraldehyde 3-phosphate in the cytosol. Tagatose-bisphosphate aldolase (EC 4.1.2.40), encoded by UEC_RS04105.

Genes: UEC_RS04090, UEC_RS05585, UEC_RS07820, UEC_RS04105, UEC_RS07400, UEC_RS07230